Purine metabolism in Francisella tularensis subsp. novicida PA10-7858
Subsystem of 1386968.3 (emmamglass/PATHGENN), a genome-scale metabolic model of Francisella tularensis subsp. novicida PA10-7858. It holds 68 reactions and 55 genes.
The model file names no subsystems; reactions are grouped by the subsystem or pathway that their identifiers have in BiGG, VMH, KEGG or MetaCyc, so a group may be only a fragment of its pathway.
The model names genes by KEGG entries, such as arp:NIES39_E02730. These are probably homologs, not this organism's own genes.

- ATP -> cAMP + PPi + H+ in the cytosol. Adenylate Cyclase, Nucleus (EC 4.6.1.1), encoded by arp:NIES39_E02730 or bof:FQV39_14950.
- GTP -> cGMP + PPi + H+ in the cytosol. Guanylate Cyclase, Nucleus (EC 4.6.1.1, 4.6.1.2), encoded by arp:NIES39_E02730 or bof:FQV39_14950.
- GDP + Phosphoenolpyruvate + H+ <-> Pyruvate + GTP in the cytosol. GTP:pyruvate 2-O-phosphotransferase (EC 2.7.1.40), encoded by ftu:FTT_1366c.
- dGDP + Phosphoenolpyruvate + H+ <-> dGTP + Pyruvate in the cytosol. dATP:pyruvate O2-phosphotransferase (EC 2.7.1.40), encoded by ftu:FTT_1366c.
- dADP + Phosphoenolpyruvate + H+ <-> dATP + Pyruvate in the cytosol. dATP:pyruvate 2-O-phosphotransferase (EC 2.7.1.40), encoded by ftu:FTT_1366c.
- ATP + dADP <-> ADP + dATP in the cytosol. Dadp Phosphotransferase (EC 2.7.4.6), encoded by ftl:FTL_1310.
- H2O + dGTP -> dGMP + PPi + 2 H+ in the cytosol. 2'-Deoxyguanosine 5'-triphosphate diphosphohydrolase (EC 3.6.1.-, 3.6.1.19), encoded by ftw:FTW_0367 or pbq:C3V37_07720 or cst:CLOST_0588.
- ATP + H+ + dGMP <-> ADP + dGDP in the cytosol. Dgmp Phosphotransferase (EC 2.7.4.12, 2.7.4.8), encoded by ftn:FTN_0691.
- GDP + trdrd <-> H2O + dGDP + trdox in the cytosol. 2'-Deoxyguanosine 5'-diphosphate:oxidized-thioredoxin (EC 1.17.4.1), encoded by wpi:WP0020 or ftn:FTN_0981.
- ATP + dGDP <-> ADP + dGTP in the cytosol. Dgdp Phosphotransferase (EC 2.7.4.6), encoded by ftl:FTL_1310.
- H2O + dGTP <-> Triphosphate + Deoxyguanosine + H+ in the cytosol. dGTP triphosphohydrolase (EC 3.1.5.1), encoded by ftn:FTN_0632.
- ADP + trdrd <-> H2O + dADP + trdox in the cytosol. 2'-Deoxyadenosine 5'-diphosphate:oxidized-thioredoxin (EC 1.17.4.1), encoded by wpi:WP0020 or ftn:FTN_0981.
- dAMP + ATP + H+ <-> ADP + dADP in the cytosol. Atp:Damp Phosphotransferase (EC 2.7.4.11, 2.7.4.3), encoded by hbu:Hbut_1324 or ftd:AS84_1371.
- H2O + ATP -> ADP + Phosphate + H+ in the cytosol. 3.6.4.9-RXN (EC 3.6.1.15, 3.6.1.3, 3.6.1.5), encoded by cthd:CDO33_11130 or aaxa:NCTC10138_00241 or ges:VT84_08615 or cfm:BJL90_02685.
- ATP + GTP <-> Guanosine 5'-triphosphate,3'-diphosphate + AMP + 2 H+ in the cytosol. Gtp Diphosphokinase (EC 2.7.6.5), encoded by ftd:AS84_1319 or ftn:FTN_1518.
- H2O + Guanosine 5'-triphosphate,3'-diphosphate -> Phosphate + H+ + Guanosine 3',5'-bis(diphosphate) in the cytosol. Guanosine-5'-Triphosphate,3'-Diphosphate Pyrophosphatase (EC 3.6.1.11, 3.6.1.40), encoded by tid:Thein_0147 or ftd:AS84_1096.
- Guanosine 3',5'-bis(diphosphate) + H2O -> PPi + GDP in the cytosol. Guanosine-3',5'-bis(diphosphate) 3'-pyrophosphohydrolase (EC 3.1.7.2), encoded by ftd:AS84_1319.
- H2O + GTP -> GMP + PPi + 2 H+ in the cytosol. GTP diphosphohydrolase (diphosphate-forming) (EC 3.6.1.19, 3.6.1.8), encoded by ftw:FTW_0367 or pbq:C3V37_07720 or cst:CLOST_0588.
- ATP + H+ + GMP <-> ADP + GDP in the cytosol. Guanylate Kinase (EC 2.7.4.8), encoded by ftn:FTN_0691.
- ATP + AMP + H+ <-> 2 ADP in the cytosol. Adenylokinase (EC 2.7.4.3), encoded by hbu:Hbut_1324 or ftd:AS84_1371.
- 5'-Phosphoribosyl-4-carboxy-5-aminoimidazole + ATP + L-Aspartate -> SAICAR + ADP + Phosphate + 2 H+ in the cytosol. Phosphoribosylaminoimidazole-Succinocarboxamide Synthetase (EC 6.3.2.6), encoded by fcf:FNFX1_0413.
- SAICAR <-> Fumarate + AICAR in the cytosol. 6-N-(1,2-Dicarboxyethyl)Amp Amp-Lyase (EC 4.3.2.2), encoded by fcf:FNFX1_1735.
- Adenylosuccinate <-> AMP + Fumarate in the cytosol. 6-N-(1,2-dicarboxyethyl)AMP AMP-lyase (EC 4.3.2.2), encoded by fcf:FNFX1_1735.
- AICAR + 10-Formyltetrahydrofolate <-> FAICAR + Tetrahydrofolate in the cytosol. 10-Formyltetrahydrofolate:5'-phosphoribosyl-5-amino-4- (EC 2.1.2.3), encoded by ftu:FTT_0203c.
- 10-Formyltetrahydrofolate + GAR <-> H+ + Tetrahydrofolate + N-Formyl-GAR in the cytosol. Phosphoribosylglycinamide Formyltransferase (EC 2.1.2.2), encoded by ftu:FTT_0895 or fcf:FNFX1_1781.
- N-Formyl-GAR + H2O + ATP + L-Glutamine -> ADP + Phosphate + L-Glutamate + H+ + 5'-Phosphoribosylformylglycinamidine in the cytosol. Phosphoribosylformylglycinamidine Synthase (EC 6.3.5.3), encoded by hco:LOKO_01542 or ftn:FTN_1699.
- 5'-Phosphoribosylformylglycinamidine + ATP <-> AIR + ADP + Phosphate + H+ in the cytosol. Phosphoribosylformylglycinamidine Cyclo-Ligase (EC 6.3.3.1), encoded by fty:CH70_1658.
- ATP + H2CO3 + AIR -> 5-phosphoribosyl-5-carboxyaminoimidazole + ADP + Phosphate + 2 H+ in the cytosol. 5-Amino-1-(5-Phospho-D-Ribosyl)Imidazole:Carbon-Dioxide Ligase (Adp-Forming) (EC 6.3.4.18), encoded by ftd:AS84_274.
- 5'-Phosphoribosyl-4-carboxy-5-aminoimidazole + H+ <-> CO2 + AIR in the cytosol. 1-(5-Phospho-D-ribosyl)-5-amino-4-imidazolecarboxylate carboxy-lyase (EC 4.1.1.21), no gene assigned.
- FAICAR -> H2O + IMP in the cytosol. IMP 1,2-hydrolase (decyclizing) (EC 2.1.2.3, 3.5.4.10), encoded by ftu:FTT_0203c.
- H2O + NAD + IMP <-> NADH + H+ + XMP in the cytosol. IMP dehydrogenase (EC 1.1.1.205), encoded by ftu:FTT_1317c.
- ATP + NH3 + XMP -> PPi + AMP + 3 H+ + GMP in the cytosol. Gmp Synthetase (EC 6.3.4.1, 6.3.5.2), encoded by ftu:FTT_0909 or fcf:FNFX1_0926.
- H2O + ATP + L-Glutamine + XMP -> PPi + AMP + L-Glutamate + 3 H+ + GMP in the cytosol. GMP synthase (EC 6.3.5.2), encoded by ftu:FTT_0909 or fcf:FNFX1_0926.
- GTP + L-Aspartate + IMP -> Phosphate + GDP + 2 H+ + Adenylosuccinate in the cytosol. ADENYLOSUCCINATE-SYNTHASE-RXN (EC 6.3.4.4), encoded by fph:Fphi_0647.
- APS + PPi -> ATP + Sulfate in the cytosol. Sulfate Adenylyltransferase (EC 2.7.7.4), encoded by gbm:Gbem_1629 or ftd:AS84_1600 or arn:CGK93_17580 or bja:bll1475 or brk:CWS35_01960 or ftn:FTN_0927 or pmob:HG718_01310 or hna:Hneap_1498.
- Guanine + deoxyribose-1-phosphate -> Deoxyguanosine + Phosphate in the cytosol. Deoxyguanosine:orthophosphate ribosyltransferase (EC 2.4.2.1, 2.4.2.4), encoded by ftw:FTW_1473.
- Adenosine + Phosphate <-> Adenine + Ribose 1-phosphate in the cytosol. Purine Nucleoside Phosphorylase (EC 2.4.2.1), encoded by ftw:FTW_1473.
- Adenine + deoxyribose-1-phosphate -> Deoxyadenosine + Phosphate in the cytosol. Deoxyadenosine:orthophosphate ribosyltransferase (EC 2.4.2.1), encoded by ftw:FTW_1473.
- H2O + H+ + Deoxyadenosine <-> NH3 + Deoxyinosine in the cytosol. Deoxyadenosine Aminohydrolase (EC 3.5.4.4), encoded by ftd:AS84_1846.
- H2O + AMP <-> alpha-D-Ribose 5-phosphate + Adenine in the cytosol. Amp Phosphoribohydrolase (EC 3.2.2.4), encoded by prr:AT705_21860.
- PRPP + Adenine -> PPi + AMP + H+ in the cytosol. ADENPRIBOSYLTRAN-RXN (EC 2.4.2.7, 2.4.2.8), encoded by fph:Fphi_0646 or syf:Synpcc7942_2454 or ftu:FTT_0078.
- HYXN + Ribose 1-phosphate -> Inosine + Phosphate in the cytosol. Inosine:Phosphate Alpha-D-Ribosyltransferase (EC 2.4.2.1, 2.4.2.15), encoded by ftw:FTW_1473.
- H2O + H+ + Adenosine <-> NH3 + Inosine in the cytosol. Adenosine Deaminase (EC 3.5.4.4), encoded by ftd:AS84_1846.
- XAN + Ribose 1-phosphate -> Xanthosine + Phosphate in the cytosol. Xanthosine:Orthophosphate Ribosyltransferase (EC 2.4.2.-, 2.4.2.1), encoded by ftw:FTW_1473.
- Guanine + Ribose 1-phosphate -> Guanosine + Phosphate in the cytosol. Purine Nucleoside Phosphorylase (EC 2.4.2.1, 2.4.2.15), encoded by ftw:FTW_1473.
- HYXN + deoxyribose-1-phosphate -> Deoxyinosine + Phosphate in the cytosol. Deoxyinosine:orthophosphate ribosyltransferase (EC 2.4.2.1, 2.4.2.4), encoded by ftw:FTW_1473.
- PRPP + HYXN -> PPi + H+ + IMP in the cytosol. Hypoxanthine Phosphoribosyltransferase (EC 2.4.2.8), encoded by fph:Fphi_0646.
- PRPP + Guanine -> PPi + H+ + GMP in the cytosol. Diphosphate 5-Phospho-Alpha-D-Ribosyltransferase (EC 2.4.2.22, 2.4.2.7, 2.4.2.8), encoded by fph:Fphi_0646 or syf:Synpcc7942_2454 or ftu:FTT_0078.
- PRPP + XAN -> PPi + H+ + XMP in the cytosol. Xmp:Pyrophosphate Phosphoribosyltransferase (EC 2.4.2.22, 2.4.2.8), encoded by fph:Fphi_0646.
- IDP + ATP <-> ADP + ITP in the cytosol. ATP:IDP phosphotransferase (EC 2.7.4.6), encoded by ftl:FTL_1310.
- ITP + H2O -> IMP + PPi + 2 H+ in the cytosol. Inosine 5'-triphosphate pyrophosphohydrolase (EC 3.6.1.-, 3.6.1.19, 3.6.1.8), encoded by ftw:FTW_0367 or pbq:C3V37_07720 or cst:CLOST_0588.
- ->. ATP:ADP phosphatransferase, encoded by ftl:FTL_1310. Closed in the default model.
- ATP + GDP <-> ADP + GTP in the cytosol. Gdp Phosphotransferase (EC 2.7.4.6), encoded by ftl:FTL_1310.
- dIDP + ATP <-> dITP + ADP in the cytosol. Atp:Didp Phosphotransferase (EC 2.7.4.6), encoded by ftl:FTL_1310.
- dITP + H2O -> dIMP + PPi + 2 H+ in the cytosol. 2'-Deoxyinosine-5'-triphosphate pyrophosphohydrolase (EC 3.6.1.-, 3.6.1.19), encoded by ftw:FTW_0367 or pbq:C3V37_07720 or cst:CLOST_0588.
- ATP + APS <-> 3-phosphoadenylylsulfate + ADP + H+ in the cytosol. Adenylylsulfate Kinase (EC 2.7.1.25), encoded by bja:bll1475 or brk:CWS35_01960 or pmob:HG718_01310 or ftl:FTL_1036.
- XppppX + H2O -> H+ + XMP + XTP in the cytosol. P1,P4-Bis(5'-nucleosyl)-tetraphosphate nucleotidohydrolase (EC 3.6.1.17), encoded by bdc:DOE51_10590.
- XTP + H2O -> XMP + PPi + 2 H+ in the cytosol. XTP pyrophosphohydrolase (EC 3.6.1.-, 3.6.1.19, 3.6.1.66), encoded by ftw:FTW_0367 or pbq:C3V37_07720 or cst:CLOST_0588.
- GppppG + H2O -> GTP + H+ + GMP in the cytosol. Bis(5'-Nucleosyl)-Tetraphosphatase (Asymmetrical) (EC 3.6.1.17), encoded by bdc:DOE51_10590.
- 5'-Phosphoribosyl-4-carboxy-5-aminoimidazole -> 5-phosphoribosyl-5-carboxyaminoimidazole + H+ in the cytosol. 5-carboxyamino-1-(5-phospho-D-ribosyl)imidazole carboxymutase (EC 5.4.99.18), encoded by ftn:FTN_0422.
- ADPribose + H2O -> AMP + 2 H+ + ribose-5-phosphate in the cytosol. Adp-Ribose Pyrophosphatase (EC 3.6.1.-, 3.6.1.13, 3.6.1.21), encoded by roc:HF520_09490.
- H2O + L-Glutamine + PRPP -> PPi + L-Glutamate + H+ + 5-Phosphoribosylamine in the cytosol. Glutamine Ribosylpyrophosphate 5-Phosphate Amidotransferase (EC 2.4.2.14), encoded by ftn:FTN_1700.
- 5-Phosphoribosylamine + ATP + Glycine -> GAR + ADP + Phosphate + H+ in the cytosol. Phosphoribosylglycinamide Synthetase (EC 6.3.4.13), encoded by fcf:FNFX1_0413.
- ATP + APS -> Sulfate + H+ + AppppA in the cytosol. APS:ATP adenylyltransferase (EC 2.7.7.53), encoded by tlt:OCC_09334.
- AppppA + H2O <-> 2 ADP in the cytosol. Bis(5'-Nucleosyl)-Tetraphosphatase (Symmetrical) (EC 3.6.1.41), encoded by ftn:FTN_0561.
- H2O + AppppA <-> ATP + AMP + H+ in the cytosol. P1,P4-Bis(5'-Adenosyl)-Tetraphosphate Adenylohydrolase (EC 3.6.1.17, 3.6.1.61), encoded by bdc:DOE51_10590.
- ATP + ADP -> Phosphate + H+ + AppppA in the cytosol. ADP:ATP adenylyltransferase (EC 2.7.7.53), encoded by tlt:OCC_09334.
- 5-Amino-4-imidazolecarboxyamide + PRPP -> AICAR + PPi + H+ in the cytosol. 1-(5'-Phosphoribosyl)-5-Amino-4-Imidazolecarboxamide:Pyrophosphate Phosphoribosyltransferase (EC 2.4.2.7), encoded by syf:Synpcc7942_2454 or ftu:FTT_0078.

Genes: arp:NIES39_E02730, bof:FQV39_14950, ftu:FTT_1366c, cthd:CDO33_11130, aaxa:NCTC10138_00241, ges:VT84_08615, cfm:BJL90_02685, ftd:AS84_1319, ftn:FTN_1518, fty:CH70_1658, ftw:FTW_0367, pbq:C3V37_07720, cst:CLOST_0588, ftn:FTN_0691, tid:Thein_0147, ftd:AS84_1096, hbu:Hbut_1324, ftd:AS84_1371, fcf:FNFX1_0413, hco:LOKO_01542, ftn:FTN_1699, gbm:Gbem_1629, ftd:AS84_1600, arn:CGK93_17580, bja:bll1475, brk:CWS35_01960, ftn:FTN_0927, pmob:HG718_01310, hna:Hneap_1498, ftw:FTW_1473, ftu:FTT_0909, fcf:FNFX1_0926, ftd:AS84_1846, wpi:WP0020, ftn:FTN_0981, prr:AT705_21860, fph:Fphi_0646, syf:Synpcc7942_2454, ftu:FTT_0078, ftn:FTN_0632, ftl:FTL_1310, ftu:FTT_0203c, ftl:FTL_1036, ftn:FTN_0561, bdc:DOE51_10590, ftn:FTN_0422, ftu:FTT_0895, fcf:FNFX1_1781, ftd:AS84_274, roc:HF520_09490, ftn:FTN_1700, fcf:FNFX1_1735, tlt:OCC_09334, ftu:FTT_1317c, fph:Fphi_0647